MG1655_limonene (neilswainston/subliminal): Tyrosine, Tryptophan, and Phenylalanine Metabolism
Organism: Escherichia coli str. K-12 substr. MG1655
22 reactions and 24 genes.
The model file names no subsystems; reactions are grouped by the subsystem or pathway that their identifiers have in BiGG, VMH, KEGG or MetaCyc, so a group may be only a fragment of its pathway.

1. 3-deoxy-D-arabino-heptulosonate 7-phosphate synthetase, EC 2.5.1.54
   D-Erythrose 4-phosphate + H2O + Phosphoenolpyruvate => 2-Dehydro-3-deoxy-D-arabino-heptonate 7-phosphate + Phosphate  (cytosol)
   Genes: aroF or aroH or aroG

2. 3-dehydroquinate synthase, EC 4.2.3.4
   2-Dehydro-3-deoxy-D-arabino-heptonate 7-phosphate => 3-Dehydroquinate + Phosphate  (cytosol)
   Genes: aroB

3. 3-dehydroquinate dehydratase, irreversible, EC 4.2.1.10
   3-Dehydroquinate => 3-Dehydroshikimate + H2O  (cytosol)
   Genes: aroD

4. Shikimate dehydrogenase, EC 1.1.1.25, 1.1.1.282
   3-Dehydroshikimate + H+ + Nicotinamide adenine dinucleotide phosphate - reduced <=> Nicotinamide adenine dinucleotide phosphate + Shikimate  (cytosol)
   Genes: ydiB or aroE

5. Shikimate kinase, EC 2.7.1.71
   ATP + Shikimate => ADP + H+ + Shikimate 5-phosphate  (cytosol)
   Genes: aroK or aroL

6. 3-phosphoshikimate 1-carboxyvinyltransferase, EC 2.5.1.19
   Phosphoenolpyruvate + Shikimate 5-phosphate <=> 5-O-(1-Carboxyvinyl)-3-phosphoshikimate + Phosphate  (cytosol)
   Genes: aroA

7. Chorismate synthase, EC 4.2.3.5
   5-O-(1-Carboxyvinyl)-3-phosphoshikimate => Chorismate + Phosphate  (cytosol)
   Genes: aroC

8. Anthranilate synthase, EC 4.1.3.27
   Chorismate + L-Glutamine => Anthranilate + L-Glutamate + H+ + Pyruvate  (cytosol)
   Genes: trpE and trpD

9. Acetyl-CoA:anthranilate acetyltransferase
   Acetyl-CoA + Anthranilate => N-Acetylanthranilate + Coenzyme A  (cytosol)
   Genes: nhoA

10. Anthranilate phosphoribosyltransferase, EC 2.4.2.18
   Anthranilate + 5-Phospho-alpha-D-ribose 1-diphosphate => Diphosphate + N-(5-Phospho-D-ribosyl)anthranilate  (cytosol)
   Genes: trpD

11. Phosphoribosylanthranilate isomerase (irreversible), EC 5.3.1.24
   N-(5-Phospho-D-ribosyl)anthranilate => 1-(2-Carboxyphenylamino)-1-deoxy-D-ribulose 5-phosphate  (cytosol)
   Genes: trpC

12. Indole-3-glycerol-phosphate synthase, EC 4.1.1.48
   1-(2-Carboxyphenylamino)-1-deoxy-D-ribulose 5-phosphate + H+ => C'-(3-Indolyl)-glycerol 3-phosphate + CO2 + H2O  (cytosol)
   Genes: trpC

13. Tryptophan synthase (indoleglycerol phosphate), EC 4.2.1.20
   C'-(3-Indolyl)-glycerol 3-phosphate + L-Serine => Glyceraldehyde 3-phosphate + H2O + L-Tryptophan  (cytosol)
   Genes: trpA and trpB

14. Tryptophanase (L-tryptophan), EC 4.1.99.1
   H2O + L-Tryptophan <=> Indole + Ammonium + Pyruvate  (cytosol)
   Genes: tnaA

15. Tryptophan synthase (indole), EC 4.2.1.122, 4.2.1.20
   Indole + L-Serine => H2O + L-Tryptophan  (cytosol)
   Genes: trpA and trpB

16. Tryptophan synthase (indoleglycerol phosphate), EC 4.1.2.8, 4.2.1.20
   C'-(3-Indolyl)-glycerol 3-phosphate => Glyceraldehyde 3-phosphate + Indole  (cytosol)
   Genes: trpA and trpB

17. Phenylalanine transaminase, EC 2.6.1.1, 2.6.1.5, 2.6.1.57
   2-Oxoglutarate + L-Phenylalanine <=> L-Glutamate + Phenylpyruvate  (cytosol)
   Genes: ilvE or tyrB or aspC

18. Tyrosine transaminase, EC 2.6.1.1, 2.6.1.5, 2.6.1.57
   2-Oxoglutarate + L-Tyrosine <=> 3-(4-Hydroxyphenyl)pyruvate + L-Glutamate  (cytosol)
   Genes: tyrB or aspC

19. Chorismate mutase, EC 5.4.99.5
   Chorismate => Prephenate  (cytosol)
   Genes: pheA or tyrA

20. Prephenate dehydrogenase, EC 1.3.1.12
   Nicotinamide adenine dinucleotide + Prephenate => 3-(4-Hydroxyphenyl)pyruvate + CO2 + Nicotinamide adenine dinucleotide - reduced  (cytosol)
   Genes: tyrA

21. Prephenate dehydratase, EC 4.2.1.51, 4.2.1.91
   H+ + Prephenate => CO2 + H2O + Phenylpyruvate  (cytosol)
   Genes: pheA

22. Phospho-L-tyrosine phosphatase (periplasmic)
   H2O + Phosphotyrosine => Phosphate + L-Tyrosine  (periplasm)
   Genes: aphA

Genes: nhoA, trpD, trpE, pheA, tyrA, aroC, aroF, aroH, aroG, aroB, aroD, trpC, ilvE, tyrB, aspC, aroA, ydiB, aroE, aroK, aroL, tnaA, trpA, trpB, aphA